One subsystem of KBase model GCF_000022525.1, a genome-scale metabolic model of Neorickettsia risticii str. Illinois: 45 reactions and 7 genes.
The model file names no subsystems; reactions are grouped by the subsystem or pathway that their identifiers have in BiGG, VMH, KEGG or MetaCyc, so a group may be only a fragment of its pathway.

1. sn-Glycerol-3-phosphate:NADP+ 2-oxidoreductase, EC 1.1.1.94
   NADP + Glycerol-3-phosphate <=> NADPH + H+ + Glycerone-phosphate  (cytosol)
   Genes: NRI_RS00950

2. sn-Glycerol-3-phosphate:NAD+ 2-oxidoreductase, EC 1.1.1.8, 1.1.1.94
   NAD + Glycerol-3-phosphate <=> NADH + H+ + Glycerone-phosphate  (cytosol)
   Genes: NRI_RS00950

3. glycerol-3-phosphate acyltransferase (C18:0), EC 2.3.1.15
   H+ + Glycerol-3-phosphate + Octadecanoyl-ACP => ACP + 1-octadecanoyl-sn-glycerol 3-phosphate  (cytosol)
   Genes: NRI_RS03085

4. 1-octadecanoyl-sn-glycerol 3-phosphate O-acyltransferase (n-C18:0), EC 2.3.1.51
   2 H+ + Octadecanoyl-ACP + 1-octadecanoyl-sn-glycerol 3-phosphate => ACP + 1,2-dioctadecanoyl-sn-glycerol 3-phosphate  (cytosol)
   Genes: NRI_RS01700

5. CDP-diacylglycerol synthetase (n-C18:0), EC 2.7.7.41
   CTP + 1,2-dioctadecanoyl-sn-glycerol 3-phosphate <=> PPi + H+ + CDP-1,2-dioctadecanoylglycerol  (cytosol)
   Genes: NRI_RS03920

6. Phosphatidylserine syntase (n-C18:0), EC 2.7.8.8
   L-Serine + CDP-1,2-dioctadecanoylglycerol => CMP + 2 H+ + phosphatidylserine dioctadecanoyl  (cytosol)
   Genes: NRI_RS01020

7. Phosphatidylserine decarboxylase (n-C18:0), EC 4.1.1.65
   2 H+ + phosphatidylserine dioctadecanoyl => CO2 + phosphatidylethanolamine dioctadecanoyl  (cytosol)

8. Phosphatidylglycerol synthase (n-C18:0), EC 2.7.8.5
   Glycerol-3-phosphate + CDP-1,2-dioctadecanoylglycerol <=> CMP + Phosphatidylglycerophosphate dioctadecanoyl  (cytosol)
   Genes: NRI_RS00045

9. phosphatidylglycerol phosphate phosphatase (n-C18:0), EC 3.1.3.27
   H2O + Phosphatidylglycerophosphate dioctadecanoyl => Phosphate + H+ + Phosphatidylglycerol dioctadecanoyl  (cytosol)
   Genes: NRI_RS01245

10. glycerol-3-phosphate acyltransferase (C12:0), EC 2.3.1.15
   Glycerol-3-phosphate + Dodecanoyl-ACP => ACP + 1-dodecanoyl-sn-glycerol 3-phosphate  (cytosol)
   Genes: NRI_RS03085

11. 1-tetradecanoyl-sn-glycerol 3-phosphate O-acyltransferase (n-C12:0), EC 2.3.1.51
   H+ + Dodecanoyl-ACP + 1-dodecanoyl-sn-glycerol 3-phosphate => ACP + 1,2-didodecanoyl-sn-glycerol 3-phosphate  (cytosol)
   Genes: NRI_RS01700

12. CDP-diacylglycerol synthetase (n-C12:0), EC 2.7.7.41
   CTP + 1,2-didodecanoyl-sn-glycerol 3-phosphate <=> PPi + H+ + CDP-1,2-didodecanoylglycerol  (cytosol)
   Genes: NRI_RS03920

13. Phosphatidylserine syntase (n-C12:0), EC 2.7.8.8
   L-Serine + CDP-1,2-didodecanoylglycerol => CMP + 2 H+ + phosphatidylserine didodecanoyl  (cytosol)
   Genes: NRI_RS01020

14. Phosphatidylglycerol synthase (n-C12:0), EC 2.7.8.5
   Glycerol-3-phosphate + CDP-1,2-didodecanoylglycerol <=> CMP + Phosphatidylglycerophosphate didodecanoyl  (cytosol)
   Genes: NRI_RS00045

15. phosphatidylglycerol phosphate phosphatase (n-C14:0), EC 3.1.3.27
   H2O + Phosphatidylglycerophosphate didodecanoyl => Phosphate + H+ + Phosphatidylglycerol didodecanoyl  (cytosol)
   Genes: NRI_RS01245

16. glycerol-3-phosphate acyltransferase (C14:0), EC 2.3.1.15
   Glycerol-3-phosphate + Myristoyl-ACP => ACP + 1-tetradecanoyl-sn-glycerol 3-phosphate  (cytosol)
   Genes: NRI_RS03085

17. 1-tetradecanoyl-sn-glycerol 3-phosphate O-acyltransferase (n-C14:0), EC 2.3.1.51
   H+ + Myristoyl-ACP + 1-tetradecanoyl-sn-glycerol 3-phosphate => ACP + 1,2-ditetradecanoyl-sn-glycerol 3-phosphate  (cytosol)
   Genes: NRI_RS01700

18. CDP-diacylglycerol synthetase (n-C14:0), EC 2.7.7.41
   CTP + 1,2-ditetradecanoyl-sn-glycerol 3-phosphate <=> PPi + H+ + CDP-1,2-ditetradecanoylglycerol  (cytosol)
   Genes: NRI_RS03920

19. Phosphatidylserine syntase (n-C14:0), EC 2.7.8.8
   L-Serine + CDP-1,2-ditetradecanoylglycerol => CMP + 2 H+ + phosphatidylserine ditetradecanoyl  (cytosol)
   Genes: NRI_RS01020

20. Phosphatidylglycerol synthase (n-C14:0), EC 2.7.8.5
   Glycerol-3-phosphate + CDP-1,2-ditetradecanoylglycerol <=> CMP + Phosphatidylglycerophosphate ditetradecanoyl  (cytosol)
   Genes: NRI_RS00045

21. phosphatidylglycerol phosphate phosphatase (n-C14:0), EC 3.1.3.27
   H2O + Phosphatidylglycerophosphate ditetradecanoyl => Phosphate + H+ + Phosphatidylglycerol ditetradecanoyl  (cytosol)
   Genes: NRI_RS01245

22. glycerol-3-phosphate acyltransferase (C18:1), EC 2.3.1.15
   2 H+ + Glycerol-3-phosphate + Octadecenoyl-ACP => ACP + 1-octadec-11-enoyl-sn-glycerol 3-phosphate  (cytosol)
   Genes: NRI_RS03085

23. 1-octadec-7-enoyl-sn-glycerol 3-phosphate O-acyltransferase (n-C18:1), EC 2.3.1.51
   H+ + Octadecenoyl-ACP + 1-octadec-11-enoyl-sn-glycerol 3-phosphate => ACP + 1,2-dioctadec-11-enoyl-sn-glycerol 3-phosphate  (cytosol)
   Genes: NRI_RS01700

24. CDP-diacylglycerol synthetase (n-C18:1), EC 2.7.7.41
   CTP + 1,2-dioctadec-11-enoyl-sn-glycerol 3-phosphate <=> PPi + H+ + CDP-1,2-dioctadec-11-enoylglycerol  (cytosol)
   Genes: NRI_RS03920

25. Phosphatidylglycerol synthase (n-C18:1), EC 2.7.8.5
   Glycerol-3-phosphate + CDP-1,2-dioctadec-11-enoylglycerol <=> CMP + Phosphatidylglycerophosphate dioctadec-11-enoyl  (cytosol)
   Genes: NRI_RS00045

26. phosphatidylglycerol phosphate phosphatase (n-C18:1), EC 3.1.3.27
   H2O + Phosphatidylglycerophosphate dioctadec-11-enoyl => Phosphate + H+ + Phosphatidylglycerol dioctadec-11-enoyl  (cytosol)
   Genes: NRI_RS01245

27. Phosphatidylserine syntase (n-C18:1), EC 2.7.8.8
   L-Serine + CDP-1,2-dioctadec-11-enoylglycerol => CMP + 2 H+ + phosphatidylserine dioctadec-11-enoyl  (cytosol)
   Genes: NRI_RS01020

28. glycerol-3-phosphate acyltransferase (C14:1), EC 2.3.1.15
   2 H+ + Glycerol-3-phosphate + Tetradecenoyl-ACP => ACP + 1-tetradec-7-enoyl-sn-glycerol 3-phosphate  (cytosol)
   Genes: NRI_RS03085

29. 1-tetradec-7-enoyl-sn-glycerol 3-phosphate O-acyltransferase (n-C14:1), EC 2.3.1.51
   H+ + Tetradecenoyl-ACP + 1-tetradec-7-enoyl-sn-glycerol 3-phosphate => ACP + 1,2-ditetradec-7-enoyl-sn-glycerol 3-phosphate  (cytosol)
   Genes: NRI_RS01700

30. CDP-diacylglycerol synthetase (n-C14:1), EC 2.7.7.41
   CTP + 1,2-ditetradec-7-enoyl-sn-glycerol 3-phosphate <=> PPi + H+ + CDP-1,2-ditetradec-7-enoylglycerol  (cytosol)
   Genes: NRI_RS03920

31. Phosphatidylglycerol synthase (n-C14:1), EC 2.7.8.5
   Glycerol-3-phosphate + CDP-1,2-ditetradec-7-enoylglycerol <=> CMP + Phosphatidylglycerophosphate ditetradec-7-enoyl  (cytosol)
   Genes: NRI_RS00045

32. phosphatidylglycerol phosphate phosphatase (n-C14:1), EC 3.1.3.27
   H2O + Phosphatidylglycerophosphate ditetradec-7-enoyl => Phosphate + H+ + Phosphatidylglycerol ditetradec-7-enoyl  (cytosol)
   Genes: NRI_RS01245

33. Phosphatidylserine syntase (n-C14:1), EC 2.7.8.8
   L-Serine + CDP-1,2-ditetradec-7-enoylglycerol => CMP + 2 H+ + phosphatidylserine ditetradec-7-enoyl  (cytosol)
   Genes: NRI_RS01020

34. glycerol-3-phosphate acyltransferase (C16:1), EC 2.3.1.15
   2 H+ + Glycerol-3-phosphate + Hexadecenoyl-ACP => ACP + 1-hexadec-9-enoyl-sn-glycerol 3-phosphate  (cytosol)
   Genes: NRI_RS03085

35. 1-hexadec-7-enoyl-sn-glycerol 3-phosphate O-acyltransferase (n-C16:1), EC 2.3.1.51
   H+ + Hexadecenoyl-ACP + 1-hexadec-9-enoyl-sn-glycerol 3-phosphate => ACP + 1,2-dihexadec-9-enoyl-sn-glycerol 3-phosphate  (cytosol)
   Genes: NRI_RS01700

36. CDP-diacylglycerol synthetase (n-C16:1), EC 2.7.7.41
   CTP + 1,2-dihexadec-9-enoyl-sn-glycerol 3-phosphate <=> PPi + H+ + CDP-1,2-dihexadec-9-enoylglycerol  (cytosol)
   Genes: NRI_RS03920

37. Phosphatidylserine syntase (n-C16:1), EC 2.7.8.8
   L-Serine + CDP-1,2-dihexadec-9-enoylglycerol => CMP + 2 H+ + phosphatidylserine dihexadec-9-enoyl  (cytosol)
   Genes: NRI_RS01020

38. Phosphatidylglycerol synthase (n-C16:1), EC 2.7.8.5
   Glycerol-3-phosphate + CDP-1,2-dihexadec-9-enoylglycerol <=> CMP + Phosphatidylglycerophosphate dihexadec-9-enoyl  (cytosol)
   Genes: NRI_RS00045

39. phosphatidylglycerol phosphate phosphatase (n-C16:1), EC 3.1.3.27
   H2O + Phosphatidylglycerophosphate dihexadec-9-enoyl => Phosphate + H+ + Phosphatidylglycerol dihexadec-9-enoyl  (cytosol)
   Genes: NRI_RS01245

40. glycerol-3-phosphate acyltransferase (C16:0), EC 2.3.1.15
   2 H+ + Glycerol-3-phosphate + Palmitoyl-ACP => ACP + 1-hexadecanoyl-sn-glycerol 3-phosphate  (cytosol)
   Genes: NRI_RS03085

41. 1-hexadecanoyl-sn-glycerol 3-phosphate O-acyltransferase (n-C16:0), EC 2.3.1.51
   H+ + Palmitoyl-ACP + 1-hexadecanoyl-sn-glycerol 3-phosphate => ACP + 1,2-dihexadecanoyl-sn-glycerol 3-phosphate  (cytosol)
   Genes: NRI_RS01700

42. CDP-diacylglycerol synthetase (n-C16:0), EC 2.7.7.41
   CTP + 1,2-dihexadecanoyl-sn-glycerol 3-phosphate <=> PPi + H+ + CDP-1,2-dihexadecanoylglycerol  (cytosol)
   Genes: NRI_RS03920

43. Phosphatidylglycerol synthase (n-C16:0), EC 2.7.8.5
   Glycerol-3-phosphate + CDP-1,2-dihexadecanoylglycerol <=> CMP + Phosphatidylglycerophosphate dihexadecanoyl  (cytosol)
   Genes: NRI_RS00045

44. phosphatidylglycerol phosphate phosphatase (n-C16:0), EC 3.1.3.27
   H2O + Phosphatidylglycerophosphate dihexadecanoyl => Phosphate + H+ + Phosphatidylglycerol dihexadecanoyl  (cytosol)
   Genes: NRI_RS01245

45. Phosphatidylserine syntase (n-C16:0), EC 2.7.8.8
   L-Serine + CDP-1,2-dihexadecanoylglycerol => CMP + 2 H+ + phosphatidylserine dihexadecanoyl  (cytosol)
   Genes: NRI_RS01020

Subsystem: Glycerophospholipid metabolism